One subsystem of ArabidopsisCoreModel (emilpaulitz/PCM), a genome-scale metabolic model of an organism or community that the file does not name: 3 reactions and 5 genes.

1. 2'-deoxyuridine 5'-diphosphate:oxidized-thioredoxin 2'-oxidoreductase, EC 1.17.4.1
   Uridine diphosphate + Thioredoxin -> H2O + dUDP + Thioredoxin disulfide  (chloroplast)
   Note: Evidence and GPR from Uniprot or BRENDA

2. 2'-deoxycytidine diphosphate:oxidized-thioredoxin 2'-oxidoreductase, EC 1.17.4.1
   3 H+ + CDP + Thioredoxin -> H2O + dCDP + Thioredoxin disulfide  (chloroplast)
   Note: Evidence and GPR from Uniprot or BRENDA

3. 5,10-methylenetetrahydrofolate,NADPH:dUMP C-methyltransferase, EC 2.1.1.148
   H+ + Nicotinamide adenine dinucleotide phosphate - reduced + 5,10-Methylenetetrahydrofolate + dUMP -> 5,6,7,8-Tetrahydrofolate + Nicotinamide adenine dinucleotide phosphate + dTMP  (chloroplast)
   Genes: GRMZM2G003109_T01.CDS or GRMZM2G161337_T01.CDS or GRMZM2G161337_T02.CDS or GRMZM2G161337_T03.CDS or AC206201.3_FGT004.CDS
   Note: Evidence and GPR from Uniprot or BRENDA

Subsystem: Pyrimidine metabolism,Nucleotide metabolism